One subsystem of Path2Models BMID000000141828, a genome-scale metabolic model of Dehalococcoides sp. (strain GT): 19 reactions and 11 genes.
The model assigns no subsystems; reactions are grouped by the KEGG pathway of their KEGG reaction, so a group may be only a fragment of its pathway. Arrows are two-way because the pipeline did not curate directions.

1. 7,8-dihydropteroate:L-glutamate ligase (ADP-forming), EC 6.3.2.12, 6.3.2.17
   H(+) + dihydrofolate(2-) + ADP + phosphate ⇌ ATP + L-glutamate + 7,8-dihydropteroate  (intracellular)
   Genes: DehalGT_0015 or MetaCyc_GHAK_15_MONOMER
   KEGG R02237

2. 2-amino-4-hydroxy-6-hydroxymethyl-7,8-dihydropteridine-diphosphate:4-aminobenzoate 2-amino-4-hydroxydihydropteridine-6-methenyltransferase, EC 2.5.1.15
   2-Amino-4-hydroxy-6-hydroxymethyl-7,8-dihydropteridine diphosphate + 4-aminobenzoate ⇌ diphosphate(3-) + 7,8-dihydropteroate  (intracellular)
   Genes: DehalGT_1397 or MetaCyc_GHAK_1446_MONOMER
   KEGG R03067

3. 2-amino-4-hydroxy-6-hydroxymethyl-7,8-dihydropteridine:4-aminobenzoate 2-amino-4-hydroxydihydropteridine-6-methenyltransferase, EC 2.5.1.15
   H2O + 7,8-dihydropteroate ⇌ 4-aminobenzoate + 2-amino-6-(hydroxymethyl)-7,8-dihydropteridin-4-ol  (intracellular)
   Genes: DehalGT_1397
   KEGG R03066

4. ATP:2-amino-4-hydroxy-6-hydroxymethyl-7,8-dihydropteridine 6'-pyrophosphotransferase, EC 2.7.6.3
   H(+) + 2-Amino-4-hydroxy-6-hydroxymethyl-7,8-dihydropteridine diphosphate + AMP ⇌ ATP + 2-amino-6-(hydroxymethyl)-7,8-dihydropteridin-4-ol  (intracellular)
   Genes: DehalGT_1398 or MetaCyc_GHAK_1447_MONOMER
   KEGG R03503

5. 2-amino-4-hydroxy-6-(D-erythro-1,2,3-trihydroxypropyl)-7,8-dihydropteridine glycolaldehyde-lyase, EC 4.1.2.25
   7,8-dihydroneopterin ⇌ glycolaldehyde + 2-amino-6-(hydroxymethyl)-7,8-dihydropteridin-4-ol  (intracellular)
   Genes: MetaCyc_GHAK_1447_MONOMER
   KEGG R03504

6. 4-amino-4-deoxychorismate pyruvate-lyase, EC 4.1.3.38
   H(+) + pyruvate + 4-aminobenzoate ⇌ 4-amino-4-deoxychorismate(1-)  (intracellular)
   KEGG R05553

7. chorismate:L-glutamine aminotransferase, EC 2.6.1.85
   chorismate(2-) + L-glutamine zwitterion ⇌ 4-amino-4-deoxychorismate(1-) + L-glutamate  (intracellular)
   Genes: MetaCyc_GHAK_947_MONOMER or MetaCyc_GHAK_1227_MONOMER
   KEGG R01716

8. Tetrahydrofolyl-[Glu](n):L-glutamate gamma-ligase (ADP-forming), EC 6.3.2.17
   Tetrahydrofolyl-[Glu](n) + ATP + L-glutamate ⇌ Tetrahydrofolyl-[Glu](n) + ADP + phosphate  (intracellular)
   Genes: DehalGT_0015
   KEGG R04241

9. Tetrahydrofolate:L-glutamate gamma-ligase (ADP-forming), EC 6.3.2.17
   ATP + (6S)-5,6,7,8-tetrahydrofolate + L-glutamate ⇌ a tetrahydrofolate-glutamate + ADP + phosphate  (intracellular)
   Genes: DehalGT_0015
   KEGG R00942

10. R04638, EC 3.6.1.-, 3.6.1.n4
   H2O + 7,8-dihydroneopterin 3'-triphosphate(4-) ⇌ H(+) + diphosphate(3-) + 7,8-dihydroneopterin 3'-phosphate(2-)  (intracellular)
   KEGG R04638

11. R04621, EC 3.6.1.-
   phosphate + 7,8-dihydroneopterin ⇌ 7,8-dihydroneopterin 3'-phosphate(2-) + H2O  (intracellular)
   KEGG R04621

12. GTP 8,9-hydrolase, EC 3.5.4.16
   H(+) + H2O + GTP ⇌ Formamidopyrimidine nucleoside triphosphate  (intracellular)
   Genes: DehalGT_0945
   KEGG R00428

13. formamidopyrimidine nucleoside triphosphate amidohydrolase, EC 3.5.4.16
   H2O + Formamidopyrimidine nucleoside triphosphate ⇌ 2 H(+) + formate + triaminopyrimidine triphosphate  (intracellular)
   Genes: DehalGT_0945
   KEGG R05046

14. 2,5-Diaminopyrimidine nucleoside triphosphate mutase, EC 3.5.4.16
   H(+) + triaminopyrimidine triphosphate ⇌ 2,5-Diamino-6-(5'-triphosphoryl-3',4'-trihydroxy-2'-oxopentyl)- amino-4-oxopyrimidine  (intracellular)
   Genes: DehalGT_0945
   KEGG R05048

15. 2-Amino-4-hydroxy-6-(erythro-1,2,3-trihydroxypropyl) dihydropteridine triphosphate hydrolase, EC 3.5.4.16
   H(+) + H2O + 7,8-dihydroneopterin 3'-triphosphate(4-) ⇌ 2,5-Diamino-6-(5'-triphosphoryl-3',4'-trihydroxy-2'-oxopentyl)- amino-4-oxopyrimidine  (intracellular)
   Genes: DehalGT_0945
   KEGG R04639

16. 7-aminomethyl-7-carbaguanine:NADP+ oxidoreductase, EC 1.7.1.13
   3 H(+) + 7-cyano-7-deazaguanine + 2 NADPH ⇌ 7-ammoniomethyl-7-deazaguanine + 2 NADP(+)  (intracellular)
   KEGG R07605

17. 5,6,7,8-tetrahydrofolate:NADP+ oxidoreductase, EC 1.5.1.3
   H(+) + dihydrofolate(2-) + NADPH ⇌ NADP(+) + (6S)-5,6,7,8-tetrahydrofolate  (intracellular)
   KEGG R00939

18. 2-amino-4-hydroxy-6-(erythro-1,2,3-trihydroxypropyl) dihydropteridine triphosphate lyase, EC 4.2.3.12
   H(+) + triphosphate(4-) + 6-pyruvoyl-5,6,7,8-tetrahydropterin ⇌ H(+) + 7,8-dihydroneopterin 3'-triphosphate(4-)  (intracellular)
   Genes: DehalGT_1399 or MetaCyc_GHAK_1448_MONOMER
   KEGG R04286

19. 7,8-dihydroneopterin 3'-triphosphate acetaldehyde-lyase (6-carboxy-5,6,7,8-tetrahydropterin and triphosphate-forming), EC 4.1.2.50
   H(+) + H2O + 7,8-dihydroneopterin 3'-triphosphate(4-) ⇌ 2 H(+) + 6-carboxy-5,6,7,8-tetrahydropterin + triphosphate(4-) + acetaldehyde  (intracellular)
   Genes: DehalGT_1399
   KEGG R09959

Subsystem: Folate biosynthesis